Glycolysis / Gluconeogenesis in Faecalibacterium prausnitzii
Subsystem of Faecalibacterium prausnitzii A2 165 (maitevs/proyecto_redes), a genome-scale metabolic model of Faecalibacterium prausnitzii. It holds 20 reactions and 27 genes.
The model file names no subsystems; reactions are grouped by the subsystem or pathway that their identifiers have in BiGG, VMH, KEGG or MetaCyc, so a group may be only a fragment of its pathway.

1. Aldose 1-epimerase (glucose), reversible
   Beta-D-glucose <-> D-glucose  (cytosol)
   Genes: g.1372.peg.2377 or g.1372.peg.1124

2. Hexokinase (D-Glucose:ATP), EC 2.7.1.1, 2.7.1.2
   ATP-energy + D-glucose -> ADP + D-Glucose 6-phosphate + H+  (cytosol)
   Genes: 411483.3.peg.2040

3. Glucose-6-Phosphate Isomerase, EC 5.3.1.9
   D-Glucose 6-phosphate <-> D-Fructose 6-phosphate  (cytosol)
   Genes: 411483.3.1141_27.peg

4. Beta-D-Glucose 6-phosphate ketol-isomerase, EC 5.3.1.9
   Beta-D-glucose-6-Phosphate <-> D-Fructose 6-phosphate  (cytosol)
   Genes: g.1372.peg.148

5. Phosphofructokinase, EC 2.7.1.11
   ATP-energy + D-Fructose 6-phosphate -> ADP + D-Fructose 1,6-bisphosphate + H+  (cytosol)
   Genes: 411483.3.1739_22.peg or 411483.3.1740_22.peg or 411483.3.2749_22.peg

6. Fructose-Bisphosphate Aldolase, EC 4.1.2.13
   D-Fructose 1,6-bisphosphate <-> Dihydroxyacetone phosphate + Glyceraldehyde 3-phosphate  (cytosol)
   Genes: 411483.3.2389_5.peg

7. Triose-Phosphate Isomerase, EC 5.3.1.1
   Dihydroxyacetone phosphate <-> Glyceraldehyde 3-phosphate  (cytosol)
   Genes: 411483.3.584_45.peg

8. Glyceraldehyde-3-Phosphate Dehydrogenase, EC 1.2.1.12, 1.2.1.59
   Glyceraldehyde 3-phosphate + NAD+ + phosphate <-> 3-Phospho-D-glyceroyl phosphate + H+ + NADH  (cytosol)
   Genes: 411483.3.peg.602

9. Phosphoglycerate Kinase, EC 2.7.2.3
   3-Phospho-D-glycerate + ATP-energy <-> 3-Phospho-D-glyceroyl phosphate + ADP  (cytosol)
   Genes: 411483.3.585_30.peg

10. Fructose-Bisphosphatase, EC 3.1.3.11
   D-Fructose 1,6-bisphosphate + H2O -> D-Fructose 6-phosphate + phosphate  (cytosol)
   Genes: 411483.3.2711_9.peg

11. Enolase, EC 4.2.1.11
   D-Glycerate 2-phosphate <-> H2O + Phosphoenolpyruvate  (cytosol)
   Genes: 411483.3.673_3.peg

12. Pyruvate Kinase, EC 2.7.1.40
   ADP + H+ + Phosphoenolpyruvate -> ATP-energy + Pyruvate  (cytosol)
   Genes: 411483.3.581_36.peg

13. ATPD-glucose 6-phosphotransferase
   ATP-energy + Beta-D-glucose -> ADP + Beta-D-glucose-6-Phosphate + H+  (cytosol)
   Genes: g.1372.peg.58 or g.1372.peg.1547

14. Glucose-1-phosphate adenylyltransferase, EC 2.7.7.27
   ATP-energy + D-Glucose 1-phosphate + H+ -> ADP alpha-D-glucoside(2-) + Diphosphate  (cytosol)
   Genes: g.1372.peg.2667 and g.1372.peg.2151

15. L-Lactate Dehydrogenase, EC 1.1.1.27
   L-lactate + NAD+ <-> H+ + NADH + Pyruvate  (cytosol)
   Genes: g.1372.peg.227 or g.1372.peg.227

16. Phosphoglycerate Mutase, EC 5.4.2.1, 5.4.2.11, 5.4.2.12
   D-Glycerate 2-phosphate <-> 3-Phospho-D-glycerate  (cytosol)
   Genes: 411483.3.269_33.peg or 411483.3.583_34.peg

17. 6-phospho-beta-glucosidase, EC 3.2.1.86
   H2O + Salicin 6-phosphate -> 2-hydroxymethyl phenol + D-Glucose 6-phosphate  (cytosol)
   Genes: g.1372.peg.2744 or g.1372.peg.2237

18. Arbutin 6-phosphate glucohydrolase
   Arbutin 6-phosphate + H2O -> Beta-D-glucose-6-Phosphate + Hydroquinone  (cytosol)
   Genes: (g.1372.peg.2744 or g.1372.peg.2237) or (g.1372.peg.2237 or g.1372.peg.2744)

19. Glycogen synthase (ADPGlc), EC 2.4.1.21
   ADP alpha-D-glucoside(2-) -> ADP + Glycogen + H+  (cytosol)
   Genes: g.1372.peg.2020

20. Glycogen phosphorylase
   Glycogen + phosphate -> D-Glucose 1-phosphate  (cytosol)
   Genes: g.1372.peg.935 or g.1372.peg.1423